Reactions with no subsystem in Escherichia coli (strain ATCC 8739 / DSM 1576 / Crooks) (part 6 of 6)
Subsystem of Path2Models BMID000000141760, a genome-scale metabolic model of Escherichia coli (strain ATCC 8739 / DSM 1576 / Crooks). It holds 971 reactions and 776 genes.

reaction | equation | compartment | EC | gene rule | PMID
MNXR57399_i | H(+) + 5-methyluracil747 in 23S rRNA + S-adenosyl-L-homocysteine <=> uracil747 in 23S rRNA + S-adenosyl-L-methionine | intracellular | 2.1.1.189 | MetaCyc_GI3G_948_MONOMER | -
MNXR64212_i | H(+) + S-adenosyl-L-homocysteine + a tRNA containing 5-methyluridine54 <=> S-adenosyl-L-methionine + a tRNA uridine54 | intracellular | 2.1.1.35 | MetaCyc_GI3G_4152_MONOMER | -
S-Adenosyl-L-methionine:unsaturated-phospholipid methyltransferase (cyclizing) | H(+) + S-adenosyl-L-homocysteine + a phospholipid cyclopropane fatty acid <=> a phospholipid olefinic fatty acid + S-adenosyl-L-methionine | intracellular | 2.1.1.79 | MetaCyc_GI3G_2013_MONOMER | -
R02961 | H(+) + DNA-6-Methyl-Amino-Purines + S-adenosyl-L-homocysteine <=> DNA-Adenines + S-adenosyl-L-methionine | intracellular | 2.1.1.72 | MetaCyc_GI3G_328_MONOMER or MetaCyc_GI3G_1360_MONOMER or MetaCyc_GI3G_2842_MONOMER | -
MNXR19361_i | H(+) + S-adenosyl-L-homocysteine + a protein L-β-isoaspartate α-methyl ester <=> S-adenosyl-L-methionine + a [protein]-L-β-isoaspartate | intracellular | 2.1.1.77 | MetaCyc_GI3G_990_MONOMER | -
MNXR62085_i | H(+) + queuine + a guanine34 in tRNA <=> guanine + queuosine at position 34 of a tRNA | intracellular | 2.4.2.29 | MetaCyc_GI3G_3299_MONOMER | -
MNXR49556_i | an epoxyqueuosine34 in tRNA <=> queuosine at position 34 of a tRNA | intracellular | - | MetaCyc_GI3G_3932_MONOMER | -
MNXR21687_i | 5'-deoxy-5'-fluoroadenosine + phosphate <=> 5-fluoro-5-deoxy-D-ribose-1-phosphate + adenine | intracellular | 2.4.2.1 | MetaCyc_GI3G_3754_MONOMER | -
MNXR21667_i | 5'-chloro-5'-deoxyadenosine + phosphate <=> 5-chloro-5-deoxyribose 1-phosphate + adenine | intracellular | 2.4.2.1 | MetaCyc_GI3G_3754_MONOMER | -
ATP:3'-dephospho-CoA 5-triphosphoribosyltransferase | adenine + 2'-(5''-triphosphoribosyl)-3'-dephospho-CoA <=> ATP + 3'-dephospho-CoA(2-) | intracellular | 2.7.8.25 | MetaCyc_GI3G_3101_MONOMER | -
MNXR24137_i | uracil + an AP(apurinic or apyrimidinic) site created by glycosylic bond cleavage <=> a DNA with uracil | intracellular | 3.2.2.27 | MetaCyc_GI3G_1128_MONOMER | -
MNXR9881_i | 2 H2O + CTP(3-) <=> H(+) + 2 H(+) + CMP + 2 phosphate | intracellular | 3.6.1.5 | - | -
ATP:nucleoside-diphosphate phosphotransferase | H(+) + ATP + ribonucleoside diphosphate <=> ribonucleoside triphosphate + ADP | intracellular | 2.7.4.6 | MetaCyc_GI3G_1190_MONOMER | -
MNXR22800_i | 2 a biotinylated [BCCP monomer] <=> a biotinylated [BCCP dimer] | intracellular | - | - | -
MNXR62049_i | nitrite + ferricytochrome <=> nitrate + ferrocytochrome | intracellular | 1.9.6.1 | MetaCyc_GI3G_1482_MONOMER or MetaCyc_GI3G_2234_MONOMER or MetaCyc_GI3G_2452_MONOMER | -
MNXR20332_i | a cis-3-enoyl-CoA <=> a trans-2-enoyl-CoA | intracellular | 5.3.3.8 | MetaCyc_GI3G_1350_MONOMER | -
MNXR22911_i | H2O + a trans-2-enoyl-CoA <=> a (3R)-3-hydroxyacyl-CoA | intracellular | 4.2.1.119 | MetaCyc_GI3G_2307_MONOMER or MetaCyc_GI3G_2314_MONOMER or MetaCyc_GI3G_3889_MONOMER | -
MNXR22956_i | a cis-2-enoyl-CoA + H2O <=> a (3R)-3-hydroxyacyl-CoA | intracellular | 4.2.1.17 | MetaCyc_GI3G_2307_MONOMER or MetaCyc_GI3G_2314_MONOMER or MetaCyc_GI3G_3889_MONOMER | -
MNXR57496_i | H(+) + ascorbate + L-dehydroascorbate <=> 2 Ascorbate radical | intracellular | 1.11.1.11 | - | -
MNXR56782_i | 2 H2O + 2 Ascorbate radical <=> 2 H(+) + 2 ascorbate + hydrogen peroxide | intracellular | 1.11.1.11 | - | -
MNXR22154_i | H(+) + 2 ascorbate + hydrogen peroxide <=> ascorbate + 2 H2O + L-dehydroascorbate | intracellular | 1.11.1.11 | - | -
MNXR61786_i | H2O + a peptide with a leader sequence <=> a leader sequence + a peptide | intracellular | 3.4.21.89 | MetaCyc_GI3G_1140_MONOMER | -
ATP:protein phosphotransferase | ATP + protein polypeptide chain <=> a phosphoprotein + ADP | intracellular | 2.7.1.13, 2.7.11.1, 2.7.11.10, 2.7.11.11, 2.7.11.12, 2.7.11.13, 2.7.11.17, 2.7.11.21, 2.7.11.22, 2.7.11.24, 2.7.11.25, 2.7.11.30, 2.7.11.8, 2.7.11.9, 2.7.12.1, 2.7.12.2 | MetaCyc_GI3G_1892_MONOMER or MetaCyc_GI3G_4258_MONOMER | -
L-Leucyl-tRNA:protein leucyltransferase | Leu-tRNA(Leu) + protein polypeptide chain <=> L-leucyl-protein + polynucleotide | intracellular | 2.3.2.6 | MetaCyc_GI3G_2766_MONOMER | -
MNXR61873_i | H2O + N-substituted aminoacyl-tRNA <=> an N-substituted amino acid + polynucleotide | intracellular | 3.1.1.29 | MetaCyc_GI3G_2475_MONOMER | -
MNXR63853_i | polynucleotide <=> tRNA containing 5,6-dihydrouridine | intracellular | - | MetaCyc_GI3G_455_MONOMER or MetaCyc_GI3G_1547_MONOMER or MetaCyc_GI3G_4069_MONOMER | -
MNXR61965_i | keto-D-fructuronate <=> D-glucuronate | intracellular | 5.3.1.12 | MetaCyc_GI3G_620_MONOMER | -
MNXR61487_i | a DNA containing 6-O-methylguanine + peptidyl-cysteine <=> DNA (without 6-O-methylguanine) + a protein-S-methyl-L-cysteine | intracellular | 2.1.1.63 | MetaCyc_GI3G_1475_MONOMER or MetaCyc_GI3G_2336_MONOMER or MetaCyc_GI3G_2489_MONOMER or MetaCyc_GI3G_2968_MONOMER or MetaCyc_GI3G_3749_MONOMER or MetaCyc_GI3G_3821_MONOMER or MetaCyc_GI3G_4272_MONOMER | -
citrate hydroxymutase | isocitrate(3-) <=> citrate | intracellular | 4.2.1.3 | EcolC_2350 or EcolC_2891 or EcolC_3541 | -
3-isopropylmalate dehydratase | (2S)-2-isopropylmalate(2-) <=> (2R,3S)-3-isopropylmalate(2-) | intracellular | 4.2.1.33 | EcolC_3585 or EcolC_3586 or MetaCyc_GI3G_3666_MONOMER or MetaCyc_GI3G_3667_MONOMER | -
beta-Lactamhydrolase | beta-lactam + H2O <=> a substituted β-amino acid | intracellular | 3.5.2.6 | MetaCyc_GI3G_3948_MONOMER | -
MNXR9565_i | H(+) + H2O + guanidine + (S)-1-pyrroline-5-carboxylate <=> H(+) + N(omega)-hydroxyarginine | intracellular | 1.14.11.34 | - | -
MNXR24228_i | GlcNAc-1,6-anhMurNAc-L-Ala-γ-D-Glu-DAP-D-Ala + H2O <=> N-acetyl-β-D-glucosamine(anhydrous)-N-acetylmuramate + L-alanyl-gamma-D-glutamyl-meso-diaminopimelate-D-alanine | intracellular | 3.5.1.28 | MetaCyc_GI3G_1032_MONOMER or MetaCyc_GI3G_2785_MONOMER or MetaCyc_GI3G_3631_MONOMER or MetaCyc_GI3G_914_MONOMER or MetaCyc_GI3G_1275_MONOMER or MetaCyc_GI3G_3929_MONOMER | -
MNXR63890_i | N-acetyl-beta-D-glucosamine + 1,6-anhydro-N-acetyl-beta-muramate <=> N-acetyl-β-D-glucosamine(anhydrous)-N-acetylmuramate + H2O | intracellular | 3.2.1.52 | MetaCyc_GI3G_2547_MONOMER | -
MNXR26737_i | H2O + L-alanyl-gamma-D-glutamyl-meso-diaminopimelate-D-alanine <=> L-alanyl-gamma-D-glutamyl-meso-diaminopimelate + D-alanine zwitterion | intracellular | 3.4.17.13 | MetaCyc_GI3G_2486_MONOMER | -
MNXR26670_i | L-alanyl-D-glutamate + meso-2,6-diaminopimelic acid dizwitterion <=> L-alanyl-gamma-D-glutamyl-meso-diaminopimelate + H2O | intracellular | - | MetaCyc_GI3G_2345_MONOMER | -
MNXR21182_i | 4 H2O + 2 a peptidoglycan dimer (mycobacteria) <=> H(+) + a peptidoglycan with D,D cross-links (mycobacteria) + 4 D-alanine zwitterion + ω, mono-trans,octa-cis-decaprenyl diphosphate | intracellular | - | MetaCyc_GI3G_3592_MONOMER | -
MNXR21372_i | H(+) + ω, mono-trans,octa-cis-decaprenyl diphosphate + a peptidoglycan dimer (mycobacteria) <=> 2 N-acetylglucosamine--N-acetylmuramyl-(pentapeptide) pyrophosphoryl-decaprenol | intracellular | 2.4.1.- | MetaCyc_GI3G_3592_MONOMER | -
MNXR21181_i | 4 H2O + 2 a peptidoglycan dimer (mycobacteria) <=> H(+) + a peptidoglycan with L,D cross-links (mycobacteria) + 4 D-alanine zwitterion + ω, mono-trans,octa-cis-decaprenyl diphosphate | intracellular | - | - | -
MNXR19855_i | D-alanine zwitterion + N-Acetyl-D-glucosaminyl-N-acetylmuramoyl-L-Ala-D-glutamyl-6-carboxy-L-lysine <=> N-Acetyl-D-glucosaminyl-N-acetylmuramoyl-L-Ala-D-glutamyl-6-carboxy-L-lysyl-D-alanine + H2O | intracellular | 3.4.17.13 | MetaCyc_GI3G_2486_MONOMER | -
MNXR62278_i | H(+) + a peptidoglycan with D,D cross-link (S. aureus) + 4 D-alanine zwitterion + Undecaprenyl diphosphate <=> 2 a peptidoglycan dimer (S. aureus) + 3 H2O | intracellular | 3.4.16.4 | MetaCyc_GI3G_527_MONOMER or MetaCyc_GI3G_1668_MONOMER or MetaCyc_GI3G_2859_MONOMER or MetaCyc_GI3G_3083_MONOMER | -
MNXR62347_i | H(+) + a peptidoglycan dimer (S. aureus) + Undecaprenyl diphosphate <=> 2 undecaprenyldiphospho-N-acetyl-(N-acetylglucosaminyl)muramoyl-L-alanyl-D-isoglutaminyl-(glycyl)5-L-lysyl-D-alanyl-D-alanine | intracellular | 2.4.1.129 | MetaCyc_GI3G_3080_MONOMER or MetaCyc_GI3G_3592_MONOMER or MetaCyc_GI3G_3655_MONOMER | -
MNXR19851_i | D-alanine zwitterion + a N-acetylglucosamine--N-acetylmuramyl-(tetrapeptide) pyrophosphoryl-undecaprenol <=> a lipid II + H2O | intracellular | 3.4.16.4 | MetaCyc_GI3G_527_MONOMER or MetaCyc_GI3G_1668_MONOMER or MetaCyc_GI3G_2859_MONOMER or MetaCyc_GI3G_3083_MONOMER | -
MNXR62358_i | H(+) + a peptidoglycan with D,D cross-link (E. faecium) + 4 D-alanine zwitterion + Undecaprenyl diphosphate <=> 2 a peptidoglycan dimer (E. faeciums) + 3 H2O | intracellular | 3.4.16.4 | MetaCyc_GI3G_527_MONOMER or MetaCyc_GI3G_1668_MONOMER or MetaCyc_GI3G_2859_MONOMER or MetaCyc_GI3G_3083_MONOMER | -
MNXR62357_i | H(+) + a peptidoglycan dimer (E. faeciums) + Undecaprenyl diphosphate <=> 2 N-acetylmuramoyl-L-alanyl-D-isoglutaminyl-N-(β-D-asparaginyl)-L-lysyl-D-alanyl-D-alanine-diphosphoundecaprenyl-N-acetylglucosamine | intracellular | 2.4.1.129 | MetaCyc_GI3G_3080_MONOMER or MetaCyc_GI3G_3592_MONOMER or MetaCyc_GI3G_3655_MONOMER | -
MNXR62348_i | a peptidoglycan dimer (meso-diaminopimelate containing) + 2 H2O <=> a peptidoglycan with D,D cross-links (meso-diaminopimelate containing) + 2 D-alanine zwitterion + Undecaprenyl diphosphate | intracellular | 3.4.16.4 | MetaCyc_GI3G_527_MONOMER or MetaCyc_GI3G_1668_MONOMER or MetaCyc_GI3G_2859_MONOMER or MetaCyc_GI3G_3083_MONOMER | -
D-Ala-D-Ala dipeptidase | H2O + D-alanyl-D-alanine <=> 2 D-alanine zwitterion | intracellular | 3.4.13.22, 3.4.17.14 | MetaCyc_GI3G_2215_MONOMER | -
MNXR61525_i | undecaprenyldiphosphonato-N-acetyl-(N-acetylglucosaminyl)muramoyl-L-alanyl-gamma-D-glutamyl-L-lysyl-D-alanyl-D-alanine + peptidoglycan <=> peptidoglycan + Undecaprenyl diphosphate | intracellular | 2.4.1.129 | MetaCyc_GI3G_319_MONOMER or MetaCyc_GI3G_3080_MONOMER or MetaCyc_GI3G_3592_MONOMER or MetaCyc_GI3G_3655_MONOMER | -
MNXR61699_i | H2O + peptidoglycan <=> N-acetyl-D-glucosamine + a peptidoglycan with cleaved N-acetyl-glucosamine | intracellular | 3.2.1.17 | MetaCyc_GI3G_377_MONOMER or MetaCyc_GI3G_1114_MONOMER or MetaCyc_GI3G_2129_MONOMER or MetaCyc_GI3G_2568_MONOMER | -
MNXR62645_i | H2O + beta-D-GlcpNAc-(1->4)-beta-D-GlcpNAc-(1->4)-beta-D-GlcpNAc <=> N-acetyl-D-glucosamine + N,N'-diacetylchitobiose | intracellular | 3.2.1.52 | MetaCyc_GI3G_2547_MONOMER | -
MNXR62355_i | H(+) + a peptidoglycan dimer (tetrapeptide) + Undecaprenyl diphosphate <=> 2 N-acetylmuramoyl-L-alanyl-D-isoglutaminyl-N-(β-D-asparaginyl)-L-lysyl-D-alanine-diphosphoundecaprenyl-N-acetylglucosamine | intracellular | 2.4.1.129 | MetaCyc_GI3G_3080_MONOMER or MetaCyc_GI3G_3592_MONOMER or MetaCyc_GI3G_3655_MONOMER | -
MNXR63920_i | H(+) + a peptidoglycan dimer (meso-diaminopimelate containing) + Undecaprenyl diphosphate <=> 2 N-acetylmuramoyl-L-alanyl-D-glutamyl-meso-2,6-diaminopimelyl-D-alanyl-D-alanine-diphosphoundecaprenyl-N-acetylglucosamine | intracellular | 2.4.1.129 | MetaCyc_GI3G_501_MONOMER or MetaCyc_GI3G_3080_MONOMER or MetaCyc_GI3G_3592_MONOMER or MetaCyc_GI3G_3655_MONOMER | -
MNXR63873_i | single-stranded DNA <=> a short RNA Segment | intracellular | 2.7.7.- | MetaCyc_GI3G_646_MONOMER | -
MNXR9339_i | H2O + adenosylcobalamin 5'-phosphate <=> adenosylcobalamin + phosphate | intracellular | 3.1.3.73 | MetaCyc_GI3G_3077_MONOMER | -
MNXR24324_i | AMP + RNase II substrate with no poly-A tail <=> RNase II poly-A substrate mRNA | intracellular | 3.1.13.1 | MetaCyc_GI3G_196_MONOMER or MetaCyc_GI3G_469_MONOMER or MetaCyc_GI3G_1418_MONOMER or MetaCyc_GI3G_2022_MONOMER or MetaCyc_GI3G_2385_MONOMER or MetaCyc_GI3G_3919_MONOMER | -
MNXR19561_i | H(+) + ADP + a protein-L-tyrosine phosphate <=> ATP + a [protein]-L-tyrosine | intracellular | 2.7.10.1, 2.7.10.2 | MetaCyc_GI3G_786_MONOMER or MetaCyc_GI3G_1619_MONOMER or MetaCyc_GI3G_2669_MONOMER | -
MNXR20666_i | H2O + a protein-L-tyrosine phosphate <=> a [protein]-L-tyrosine + phosphate | intracellular | 3.1.3.48 | MetaCyc_GI3G_1618_MONOMER or MetaCyc_GI3G_2668_MONOMER | -
MNXR10991_i | H(+) + N-carbamoylglycine <=> hydantoin + H2O | intracellular | 3.5.2.2 | MetaCyc_GI3G_850_MONOMER | -
aryl-sulfate sulfohydrolase | H(+) + phenol + sulfate <=> aryl sulfate + H2O | intracellular | 3.1.6.1 | MetaCyc_GI3G_536_MONOMER or MetaCyc_GI3G_1498_MONOMER or MetaCyc_GI3G_2205_MONOMER or MetaCyc_GI3G_2884_MONOMER | -
MNXR56429_i | H(+) + serine zwitterion + phosphate <=> H(+) + O-phosphonatooxyserine(2-) + H2O | intracellular | 3.1.3.3 | MetaCyc_GI3G_3750_MONOMER | -
MNXR2850_i | D-galacturonate <=> D-tagaturonate | intracellular | 5.3.1.12 | MetaCyc_GI3G_620_MONOMER | -
MNXR11325_i | H(+) + GMP(3-) + adenosylcobalamin 5'-phosphate <=> adenosylcobinamide-GDP + alpha-ribazole 5'-phosphate(2-) | intracellular | 2.7.8.26 | MetaCyc_GI3G_1674_MONOMER | -
MNXR24214_i | H2O + 6-phosphonatooxy-D-gluconate <=> D-gluconate + phosphate | intracellular | 3.1.3.- | MetaCyc_GI3G_4396_MONOMER | -
MNXR20037_i | a cis-Δ3-decenoyl-[acp] <=> a trans-Δ2-decenoyl-[acp] | intracellular | 5.3.3.14 | - | -
MNXR62606_i | H2O + Asn-tRNA(Asn) <=> 2 H(+) + L-asparagine zwitterion + tRNA(Asn) | intracellular | 3.1.1.29 | MetaCyc_GI3G_2475_MONOMER | -
D-ribose pyranase | beta-D-ribopyranose <=> beta-D-ribose | intracellular | 5.-.-.-, 5.4.99.-, 5.5.1.n1 | MetaCyc_GI3G_4363_MONOMER | -
MNXR49853_i | H2O + peptidoglycan D-alanyl-DAP crosslink <=> peptidoglycan tetrapeptide, glycan chain 1 + peptidoglycan tetrapeptide, glycan chain 2 | intracellular | 3.4.-.- | MetaCyc_GI3G_1552_MONOMER | -
MNXR5372_i | H(+) + D-xylulose 5-phosphate(2-) + ADP <=> ATP + D-xylulose | intracellular | 2.7.1.17 | MetaCyc_GI3G_150_MONOMER | -
MNXR32942_i | aldehydo-D-xylose <=> D-xylulose | intracellular | 5.3.1.5 | MetaCyc_GI3G_149_MONOMER | -
MNXR36979_i | N-acyl-D-glucosamine 6-phosphate <=> an N-acyl-D-mannosamine 6-phosphate | intracellular | 5.1.3.9 | MetaCyc_GI3G_492_MONOMER | -
MNXR20574_i | H(+) + ADP + an N-acyl-D-mannosamine 6-phosphate <=> ATP + an N-acyl-D-mannosamine | intracellular | 2.7.1.60 | MetaCyc_GI3G_493_MONOMER | -
MNXR49336_i | peptidylproline (ω = 180) <=> peptidylproline (ω = 0) | intracellular | 5.2.1.8 | MetaCyc_GI3G_366_MONOMER or MetaCyc_GI3G_368_MONOMER or MetaCyc_GI3G_3168_MONOMER or MetaCyc_GI3G_3263_MONOMER or MetaCyc_GI3G_3684_MONOMER or MetaCyc_GI3G_3709_MONOMER or MetaCyc_GI3G_3884_MONOMER or MetaCyc_GI3G_4338_MONOMER or MetaCyc_GI3G_351_MONOMER | -
MNXR61951_i | H(+) + dTDP + alpha-D-FucNAc4-(1->4)-beta-D-ManNAcA-(1->4)-D-GlcNAc-undecaprenyl diphosphate <=> beta-D-ManNAcA-(1->4)-alpha-D-GlcNAc-1-diphospho-ditrans,octacis-undecaprenol + dTDP-4-acetamido-4,6-dideoxy-D-galactose | intracellular | 2.4.1.- | MetaCyc_GI3G_4321_MONOMER | -
MNXR21736_i | 4 H(+) + phthalate(2-) + 2,2'-disulfonyl azobenzene + 3-[(4-amino-6-chloro-1,3,5-triazin-2-yl)amino]benzenesulfonate <=> Reactive Blue 5 + hydrogen peroxide | intracellular | 1.11.1.19 | MetaCyc_GI3G_1279_MONOMER or MetaCyc_GI3G_2631_MONOMER | -
MNXR63871_i | ADP + single-stranded DNA + phosphate <=> a supercoiled duplex DNA + ATP | intracellular | - | MetaCyc_GI3G_60_MONOMER or MetaCyc_GI3G_1868_MONOMER or MetaCyc_GI3G_2900_MONOMER or MetaCyc_GI3G_3971_MONOMER or MetaCyc_GI3G_4066_MONOMER or MetaCyc_GI3G_4293_MONOMER | -
MNXR62102_i | ATP + cob(I)yrinate a,c-diamide <=> adenosylcob(III)yrinate a,c-diamide + triphosphate(4-) | intracellular | 2.5.1.17 | MetaCyc_GI3G_1249_MONOMER or MetaCyc_GI3G_2404_MONOMER | -
MNXR62919_i | H2O + phosphatidylglycerophosphate (1-octadecenoyl(9Z), 2-palmitoyl) <=> phosphate + 1-18:1-2-16:0-phosphatidylglycerol | intracellular | 3.1.3.27 | MetaCyc_GI3G_3287_MONOMER or MetaCyc_GI3G_2394_MONOMER | -
MNXR62778_i | H(+) + H2O + N-methylmyosmine <=> H(+) + pseudooxynicotine | intracellular | - | - | -
MNXR20038_i | a protein with correct disulfide bonds <=> a protein with incorrect disulfide bonds | intracellular | 5.3.4.1 | MetaCyc_GI3G_3109_MONOMER or MetaCyc_GI3G_4257_MONOMER | -
MNXR63869_i | GMP(3-) + N(alpha)-acetyl-L-lysine methyl ester <=> N(epsilon)-(5'-guanylyl)-N(alpha)-acetyl-L-lysine methyl ester + H2O | intracellular | 3.9.1.- | MetaCyc_GI3G_2551_MONOMER | -
MNXR61712_i | an N-acetyl-β-D-hexosaminide + H2O <=> an N-acetyl-β-D-hexosamine + A | intracellular | 3.2.1.52 | MetaCyc_GI3G_2547_MONOMER | -
MNXR61702_i | A + alpha-D-mannose <=> H2O + alpha-D-mannoside | intracellular | 3.2.1.24 | MetaCyc_GI3G_2987_MONOMER | -
MNXR62415_i | H2O + an N-acetyl-D-galactosalaminyl-[glycoprotein] <=> Polysaccharide + N-acetyl-beta-D-galactosamine | intracellular | 3.2.1.52 | MetaCyc_GI3G_2547_MONOMER | -
MNXR20567_i | H(+) + N-acetyl-D-glucosamine 6-phosphate + ADP <=> N-acetyl-beta-D-glucosamine + ATP | intracellular | 2.7.1.59 | MetaCyc_GI3G_2535_MONOMER | -
MNXR37949_i | H2O + xylan <=> alpha-D-xylose | intracellular | 3.2.1.177 | MetaCyc_GI3G_56_MONOMER | -
MNXR37936_i | beta-D-fructofuranose 6-phosphate(2-) <=> D-allulose-6-phosphate | intracellular | 5.1.3.- | MetaCyc_GI3G_4031_MONOMER | -
MNXR24157_i | D-allose-6-phosphate <=> D-allulose-6-phosphate | intracellular | 5.3.1.- | MetaCyc_GI3G_4026_MONOMER | -
MNXR9194_i | a 23S rRNA pseudouridine746 <=> a 23S rRNA uridine746 | intracellular | 5.4.99.29 | MetaCyc_GI3G_2521_MONOMER or MetaCyc_GI3G_4097_MONOMER | -
MNXR9199_i | a pseudouridine2605 in 23S rRNA <=> a 23S rRNA uridine2605 | intracellular | 5.4.99.22 | MetaCyc_GI3G_2521_MONOMER or MetaCyc_GI3G_4097_MONOMER | -
MNXR63918_i | H2O + 3-trans,5-cis-tetradecadienoyl-CoA <=> H(+) + CoA + 3-trans,5-cis-tetradecadienoate | intracellular | 3.1.2.- | - | -
MNXR63919_i | 3-trans,5-cis-tetradecadienoyl-CoA <=> 2-trans,5-cis-tetradecadienoyl-CoA | intracellular | - | - | -
MNXR24269_i | H2O + 2-trans,5-cis-tetradecadienoyl-CoA <=> 3-hydroxy-5-cis-tetradecenoyl-CoA | intracellular | - | MetaCyc_GI3G_2307_MONOMER or MetaCyc_GI3G_2314_MONOMER or MetaCyc_GI3G_3889_MONOMER | -
MNXR21744_i | a 23S rRNA pseudouridine1911/1915/1917 <=> a 23S rRNA uridine1911/1915/1917 | intracellular | 5.4.99.23 | MetaCyc_GI3G_2521_MONOMER or MetaCyc_GI3G_4097_MONOMER | -
MNXR9197_i | a 23S rRNA pseudouridine2457 <=> a 23S rRNA uridine2457 | intracellular | 5.4.99.20 | MetaCyc_GI3G_2521_MONOMER or MetaCyc_GI3G_4097_MONOMER | -
MNXR21745_i | a 23S rRNA pseudouridine955/2504/2580 <=> a 23S rRNA uridine955/2504/2580 | intracellular | 5.4.99.24 | MetaCyc_GI3G_2521_MONOMER or MetaCyc_GI3G_4097_MONOMER | -
MNXR9198_i | a 23S rRNA pseudouridine2604 <=> a uridine2604 in 23S rRNA | intracellular | 5.4.99.21 | MetaCyc_GI3G_2521_MONOMER or MetaCyc_GI3G_4097_MONOMER | -
MNXR24216_i | 3-methyladenine + a DNA containing a purinic site <=> a DNA with alkylated adenine + H2O | intracellular | 3.2.2.20 | MetaCyc_GI3G_167_MONOMER | -
MNXR24256_i | beta-L-rhamnopyranose <=> alpha-L-rhamnopyranose | intracellular | 5.1.3.-, 5.1.3.n3 | MetaCyc_GI3G_4217_MONOMER | -
MNXR61867_i | H(+) + D-allose-6-phosphate + ADP <=> ATP + beta-D-allose | intracellular | 2.7.1.55 | MetaCyc_GI3G_4032_MONOMER | -
MNXR19655_i | DNA combined with exogenous DNA to form a recombinational junction <=> resolution of recombinational junction formation of two intact strands | intracellular | 3.1.22.4 | MetaCyc_GI3G_1812_MONOMER | -
MNXR24139_i | an AP(apurinic or apyrimidinic) site created by glycosylic bond cleavage <=> a damaged DNA (purine or pyrimidine) | intracellular | 3.2.2.23 | MetaCyc_GI3G_77_MONOMER | -
MNXR24434_i | trehalose-trans-methoxy-mono-mycolate + phosphate <=> 6-O-trans-methoxy-mycolyl-trehalose-6-phosphate + H2O | intracellular | 3.1.3.12 | MetaCyc_GI3G_1780_MONOMER | -
MNXR21330_i | H2O + 4-coumaroyl-CoA <=> 3-(4-hydroxyphenyl)-3-hydroxy-propionyl-CoA | intracellular | 4.2.1.17 | MetaCyc_GI3G_2307_MONOMER or MetaCyc_GI3G_2314_MONOMER or MetaCyc_GI3G_3889_MONOMER | -
MNXR24433_i | trehalose-cis-methoxy-mono-mycolate + phosphate <=> 6-O-cis-methoxy-mycolyl-trehalose-6-phosphate + H2O | intracellular | 3.1.3.12 | MetaCyc_GI3G_1780_MONOMER | -
MNXR24436_i | trehalose-trans-keto-mono-mycolate + phosphate <=> 6-O-trans-keto-mycolyl-trehalose-6-phosphate + H2O | intracellular | 3.1.3.12 | MetaCyc_GI3G_1780_MONOMER | -
MNXR24432_i | alpha,alpha'-trehalose 6-mycolate + phosphate <=> 6-O-mycolyl-trehalose-6-phosphate + H2O | intracellular | 3.1.3.12 | MetaCyc_GI3G_1780_MONOMER | -
MNXR24435_i | trehalose-cis-keto-mono-mycolate + phosphate <=> 6-O-cis-keto-mycolyl-trehalose-6-phosphate + H2O | intracellular | 3.1.3.12 | MetaCyc_GI3G_1780_MONOMER | -
MNXR22478_i | starch + H2O <=> a large-branched glucan | intracellular | 3.2.1.1 | MetaCyc_GI3G_143_MONOMER or MetaCyc_GI3G_1074_MONOMER or MetaCyc_GI3G_1752_MONOMER or MetaCyc_GI3G_2362_MONOMER | -
Adenosine 3',5'-bisphosphate 3'-phosphohydrolase | H2O + adenosine 3',5'-bisphosphate <=> AMP + phosphate | intracellular | 3.1.3.7 | MetaCyc_GI3G_3877_MONOMER | -
MNXR22022_i | H2O + benzyl-6-hydroxy-2-cyclohexene-on-oyl <=> H(+) + benzyl alcohol + 6-hydroxy-2-cyclohexen-one-carboxylate | intracellular | 3.1.1.1 | MetaCyc_GI3G_303_MONOMER or MetaCyc_GI3G_1533_MONOMER or MetaCyc_GI3G_3342_MONOMER | -
MNXR22021_i | H2O + salicyl-6-hydroxy-2-cyclohexene-on-oyl <=> H(+) + salicyl alcohol + 6-hydroxy-2-cyclohexen-one-carboxylate | intracellular | 3.1.1.1 | MetaCyc_GI3G_303_MONOMER or MetaCyc_GI3G_1533_MONOMER or MetaCyc_GI3G_3342_MONOMER | -
MNXR24206_i | an insertion sequence element IS30 <=> an insertion sequence IS30 with integrated transposon | intracellular | 2.7.7.- | MetaCyc_GI3G_1385_MONOMER or MetaCyc_GI3G_3506_MONOMER or MetaCyc_GI3G_3609_MONOMER or MetaCyc_GI3G_3809_MONOMER | -
MNXR63326_i | H2O + 1D-myo-inositol (2) monophosphate <=> myo-inositol + phosphate | intracellular | - | - | -
MNXR37344_i | H2O + myo-inositol monophosphate <=> myo-inositol + phosphate | intracellular | 3.1.3.25 | MetaCyc_GI3G_1175_MONOMER | -
MNXR58022_i | H2O + 1D-myo-inositol 6-phosphate(2-) <=> myo-inositol + phosphate | intracellular | 3.1.3.25 | - | -
MNXR62244_i | myo-inositol + phosphate <=> 1D-myo-inositol (5)-monophosphate + H2O | intracellular | 3.1.3.25 | - | -
MNXR24217_i | a peptidoglycan polymer <=> a peptidoglycan polymer with GlcNAc end + a peptidoglycan polymer with 1,6-anhydromuropeptide end | intracellular | 3.2.1.- | MetaCyc_GI3G_918_MONOMER or MetaCyc_GI3G_1032_MONOMER or MetaCyc_GI3G_3529_MONOMER or MetaCyc_GI3G_3746_MONOMER | -
MNXR19648_i | an AP(apurinic or apyrimidinic) site created by glycosylic bond cleavage <=> AP site removed from DNA | intracellular | 3.1.21.2 | MetaCyc_GI3G_1528_MONOMER | -
MNXR61895_i | H2O + crotonobetainyl-CoA <=> L-carnitinyl-CoA | intracellular | 4.2.1.- | MetaCyc_GI3G_3701_MONOMER | -
MNXR62122_i | H(+) + L-xylulose 5-phosphate(2-) + ADP <=> L(or D)-ribulose + ATP | intracellular | 2.7.1.16 | MetaCyc_GI3G_3676_MONOMER | -
MNXR5448_i | H(+) + ADP + L-ribulose 5-phosphate(2-) <=> ATP + L-ribulose | intracellular | 2.7.1.16 | - | -
MNXR5440_i | L-ribulose <=> L-arabinopyranose | intracellular | 5.3.1.4 | MetaCyc_GI3G_3677_MONOMER | -
MNXR1986_i | H2O + myristoyl-CoA(4-) <=> H(+) + CoA + myristate | intracellular | 3.1.2.2, 3.1.2.20 | MetaCyc_GI3G_3235_MONOMER | -
MNXR26369_i | H(+) + UDP-N-acetylmuramoyl-L-alanyl-gamma-D-glutamyl-L-lysyl-D-alanyl-D-alanine(3-) + ADP + phosphate <=> ATP + D-alanyl-D-alanine + UDP-N-acetylmuramoyl-L-alanyl-D-gamma-glutamyl-L-lysine(3-) | intracellular | 6.3.2.10 | MetaCyc_GI3G_3653_MONOMER | -
MNXR62124_i | (S)-4,5-dihydroxypentane-2,3-dione <=> (2R,4S)-2-methyl-2,4-dihydroxydihydrofuran-3-one | intracellular | - | - | -
MNXR62125_i | H2O + (2R,4S)-2-methyl-2,4-dihydroxydihydrofuran-3-one <=> (2R,4S)-2-methyltetrahydrofuran-2,3,3,4-tetrol | intracellular | - | - | -
MNXR1985_i | H2O + lauroyl-CoA(4-) <=> H(+) + CoA + laurate | intracellular | 2.3.1.16, 3.1.2.2, 3.1.2.20 | - | -
MNXR63865_i | a C terminal 32 aminoacid peptide + a large subunit of hydrogenase 3 <=> a precursor of large subunit of hydrogenase 3 + H2O | intracellular | 3.4.23.51 | MetaCyc_GI3G_1016_MONOMER | -
MNXR24190_i | a 3' half-tRNA molecule with a hydroxyl on its 5' end <=> a ligated tRNA | intracellular | 6.5.1.- | MetaCyc_GI3G_3594_MONOMER | -
MNXR9190_i | a tRNA pseudouridine55 <=> a tRNA uridine55 | intracellular | 5.4.99.25 | MetaCyc_GI3G_942_MONOMER | -
MNXR9191_i | a tRNA pseudouridine65 <=> a tRNA uridine65 | intracellular | 5.4.99.26 | MetaCyc_GI3G_942_MONOMER | -
MNXR48354_i | a tRNA pseudouridine38-40 <=> a tRNA uridine38-40 | intracellular | 5.4.99.12 | MetaCyc_GI3G_543_MONOMER or MetaCyc_GI3G_942_MONOMER or MetaCyc_GI3G_988_MONOMER or MetaCyc_GI3G_3681_MONOMER or MetaCyc_GI3G_1372_MONOMER | -
MNXR2316_i | (6R)-5,10-methenyltetrahydrofolate + ADP + phosphate <=> (6S)-5-formyltetrahydrofolate(2-) + ATP | intracellular | 6.3.3.2 | MetaCyc_GI3G_812_MONOMER | -
MNXR9192_i | a tRNA pseudouridine13 <=> a tRNA uridine13 | intracellular | 5.4.99.27 | MetaCyc_GI3G_942_MONOMER | -
MNXR9193_i | a tRNA pseudouridine32 <=> a tRNA uridine32 | intracellular | 5.4.99.28 | MetaCyc_GI3G_942_MONOMER | -
D-glycero-beta-D-manno-heptose-7-phosphate aldose-ketose-isomerase | sedoheptulose 7-phosphate(2-) <=> D-glycero-D-manno-heptose 7-phosphate | intracellular | 5.3.1.28 | MetaCyc_GI3G_3472_MONOMER | -
MNXR58824_i | H(+) + D-glycero-beta-D-manno-heptose 1,7-bisphosphate + ADP <=> D-glycero-D-manno-heptose 7-phosphate + ATP | intracellular | 2.7.1.167 | MetaCyc_GI3G_660_MONOMER | -
MNXR24096_i | H(+) + 3-isopropenyl-6-oxoheptanoate <=> 7-hydroxy-4-isopropenyl-7-methyloxepan-2-one | intracellular | 1.14.13.105 | - | -
MNXR20792_i | (S)-4,5-dihydroxypentane-2,3-dione <=> (2S,4S)-2-methyl-2,4-dihydroxydihydrofuran-3-one | intracellular | - | - | -
MNXR20794_i | H2O + (2S,4S)-2-methyl-2,4-dihydroxydihydrofuran-3-one <=> (2S,4S)-2-methyl-2,3,3,4-tetrahydroxytetrahydrofuran | intracellular | - | - | -
MNXR22398_i | 2,3-diketogulonate <=> 2-carboxy-L-xylonolactone | intracellular | - | - | -
MNXR22399_i | H2O + 2-carboxy-L-xylonolactone <=> H(+) + 2-carboxy-L-threo-pentonate | intracellular | - | - | -
R07408 | 1-pyrroline + H2O <=> 4-ammoniobutanal | intracellular | 1.4.3.10, 1.5.99.6, 2.6.1.82 | - | -
MNXR61929_i | cyclobutadipyrimidine <=> DNA-Adjacent-Pyrimidines | intracellular | 4.1.99.3 | MetaCyc_GI3G_3010_MONOMER | -
MNXR22400_i | cyclic- 3,4-O-oxalyl-L-threonate <=> cyclic-2,3-O-oxalyl-L-threonate | intracellular | - | - | -
MNXR24138_i | a DNA containing a apyrimidinic site <=> a damaged DNA pyrimidine | intracellular | 4.2.99.18 | MetaCyc_GI3G_2041_MONOMER or MetaCyc_GI3G_3004_MONOMER | -
MNXR20028_i | a 3'-terminal unsaturated sugar + a 5'-phosphopolynucleotide <=> a DNA containing abasic site | intracellular | 4.2.99.18 | MetaCyc_GI3G_2041_MONOMER or MetaCyc_GI3G_3004_MONOMER | -
ATP:1,6-anhydro-N-acetylmuramate 6-phosphotransferase | H2O + 1,6-anhydro-N-acetyl-beta-muramate + ATP <=> H(+) + N-acetyl-beta-muramate 6-phosphate + ADP | intracellular | 2.7.1.170 | MetaCyc_GI3G_2034_MONOMER | -
MNXR24195_i | 2 H(+) + N-ethylmaleimide <=> N-ethylsuccinimide | intracellular | 1.-.-.- | MetaCyc_GI3G_2024_MONOMER | -
MNXR20632_i | a phosphorylated isocitrate dehydrogenase + ADP <=> an isocitrate dehydrogenase + ATP | intracellular | 2.7.11.5 | MetaCyc_GI3G_4103_MONOMER | -
RXN-14026 | CMP + H2O <=> cytidine + phosphate | intracellular | - | MetaCyc_GI3G_3207_MONOMER | -
2-Deoxy-D-glucose 6-phosphate phosphohydrolase | H2O + 2-deoxy-D-glucose 6-phosphate <=> phosphate + 2-deoxy-D-glucose | intracellular | 3.1.3.68 | MetaCyc_GI3G_1948_MONOMER | -
MNXR19906_i | cleaved repressor LexA <=> repressor LexA | intracellular | 3.4.21.88 | MetaCyc_GI3G_4075_MONOMER | -
D-arabinose-5-phosphate aldose-ketose-isomerase | D-arabinose 5-phosphate <=> D-ribulose 5-phosphate(2-) | intracellular | 5.3.1.13 | MetaCyc_GI3G_512_MONOMER or MetaCyc_GI3G_1025_MONOMER | -
MNXR4586_i | H(+) + D-ribulose 5-phosphate(2-) + ADP <=> ATP + D-ribulose | intracellular | 2.7.1.16, 2.7.1.47 | - | -
MNXR24355_i | ferric (2,3-dihydroxybenzoylserine)3 <=> ferric enterobactin + H2O | intracellular | - | MetaCyc_GI3G_3130_MONOMER | -
MNXR1900_i | 3 H2O + enterobactin <=> 3 H(+) + 3 N-(2,3-dihydroxybenzoyl)-L-serinate | intracellular | - | MetaCyc_GI3G_3130_MONOMER | -
BIOMASS_REACTION | glycine + L-tyrosine zwitterion + L-aspartate(1-) + L-lysinium(1+) + L-threonine zwitterion + L-isoleucine zwitterion + L-leucine zwitterion + L-valine zwitterion + L-argininium(1+) + L-asparagine zwitterion + glutamate(1-) + L-glutamine zwitterion + L-proline + L-histidine zwitterion + L-alanine zwitterion + L-serine + L-cysteine zwitterion + L-methionine zwitterion + L-phenylalanine + L-tryptophan zwitterion + AMP + GMP(3-) + CMP + UMP(2-) + dAMP + dGMP(2-) + dCMP(2-) + dTMP + glycogen + ATP => ADP + phosphate + biomass | biomass | - | - | -
MNXR19827_i | polypeptide <=> 2 polypeptide | intracellular | 3.4.11.-, 3.4.11.2, 3.4.21.- | MetaCyc_GI3G_480_MONOMER or MetaCyc_GI3G_2719_MONOMER | -
MNXR22498_i | H2O + a homogalacturonan <=> a homogalacturonan | intracellular | 3.2.1.15 | MetaCyc_GI3G_3030_MONOMER | -
MNXR6708_i | (3E)-5-oxopent-3-ene-1,2,5-tricarboxylate <=> (3E)-5-oxopent-3-ene-1,2,5-tricarboxylate | intracellular | 5.3.3.10 | MetaCyc_GI3G_3790_MONOMER | -
MNXR20651_i | ATP + long chain polyphosphate <=> long chain polyphosphate + ADP | intracellular | 2.7.4.1 | MetaCyc_GI3G_1206_MONOMER | -
MNXR20341_i | H2O + long chain polyphosphate <=> long chain polyphosphate + phosphate | intracellular | 3.6.1.11 | MetaCyc_GI3G_1205_MONOMER | -